Organism: Rattus norvegicus
Category: Metabolic

Description
A triglyceride (TG, triacylglycerol, TAG, or triacylglyceride) is an ester derived from glycerol and three fatty acids. Triglycerides are the main constituents of body fat in humans and other animals, as well as vegetable fat. They are also present in the blood to enable the bidirectional transference of adipose fat and blood glucose from the liver, and are a major component of human skin oils (Wikipedia). De novo biosynthesis of triglycerides is also known as the phosphatidic acid pathway, and it is mainly associated with the liver and adipose tissue. All membrane-localized enzymes are coloured dark green in the image. First, dihydroxyacetone phosphate (or glycerone phosphate) from glycolysis is used by the cytosolic enzyme glycerol-3-phosphate dehydrogenase [NAD(+)] to synthesize sn-glycerol 3-phosphate. Second, the mitochondrial outer membrane enzyme glycerol-3-phosphate acyltransferase esterifies an acyl-group to the sn-1 position of sn-glycerol 3-phosphate to form 1-acyl-sn-glycerol 3-phosphate (lysophosphatidic acid or LPA). The next three steps are localized to the endoplasmic reticulum membrane. The enzyme 1-acyl-sn-glycerol-3-phosphate acyltransferase converts LPA into phosphatidic acid (1,2-diacyl-sn-glycerol 3-phosphate) by esterifying an acyl-group to the sn-2 position of the glycerol backbone. Next, magnesium-dependent phosphatidate phosphatase catalyzes the conversion of phosphatidic acid into diacylglycerol. Last, the enzyme diacylglycerol O-acyltransferase synthesizes triacylglycerol from diacylglycerol and a fatty acyl-CoA.

Proteins
Glycerol-3-phosphate dehydrogenase [NAD(+)] (Gpd1l, D3ZAP9); Glycerol-3-phosphate acyltransferase 2, mitochondrial (Gpat2, D3ZI76); 1-acylglycerol-3-phosphate O-acyltransferase 1; Lipin 2; Diacylglycerol O-acyltransferase 1 (Dgat1, Q9ERM3)

Metabolites
Coenzyme A; DG(i-24:0/i-14:0/0:0); Dihydroxyacetone phosphate; Glycerol 3-phosphate; Hydrogen Ion; Isopentadecanoyl-CoA; Isotetracosanoyl-CoA; Isotetradecanoyl-CoA; LPA(i-24:0/0:0); NAD; NADH; PA(i-24:0/i-14:0); Phosphate; TG(i-24:0/i-14:0/i-15:0); Water

Reactions and transport
1. NADH + Dihydroxyacetone phosphate + Hydrogen Ion => NAD + Glycerol 3-phosphate; catalysed by Glycerol-3-phosphate dehydrogenase [NAD(+)], cytoplasmic (Gpd1l)
2. Isotetracosanoyl-CoA + Glycerol 3-phosphate => Coenzyme A + LPA(i-24:0/0:0); catalysed by Glycerol-3-phosphate acyltransferase 2, mitochondrial (Gpat2)
3. Transport: LPA(i-24:0/0:0) [Mitochondrial Outer Membrane] => LPA(i-24:0/0:0) [Endoplasmic Reticulum Membrane]
4. LPA(i-24:0/0:0) + Isotetradecanoyl-CoA => Coenzyme A + PA(i-24:0/i-14:0); catalysed by 1-acylglycerol-3-phosphate O-acyltransferase 1
5. Water + PA(i-24:0/i-14:0) => DG(i-24:0/i-14:0/0:0) + Phosphate; catalysed by Lipin 2
6. Isopentadecanoyl-CoA + DG(i-24:0/i-14:0/0:0) => Coenzyme A + TG(i-24:0/i-14:0/i-15:0); catalysed by Diacylglycerol O-acyltransferase (Dgat1)

Linked pathways
Glycolysis via Dihydroxyacetone phosphate

Pathway: De Novo Triacylglycerol Biosynthesis TG(i-24:0/i-14:0/i-15:0) (SMP0108143, PW109184)